AGORA 1.03 Clostridiales sp. 1_7_47FAA: genome-scale metabolic model of Clostridiales sp. 1_7_47FAA
AGORA reconstructs the metabolism of human gut microbes semi-automatically (Magnusdottir et al. 2017, PMID 27893703).

The model has 1190 reactions, 1060 metabolites and 1290 genes. Metabolites by compartment: cytosol 915, extracellular space 145.

Subsystems (reactions, genes):
- Exchange/demand reaction: 154, 118
- Transport, extracellular: 150, 341
- Glycerophospholipid metabolism: 110, 26
- Fatty acid synthesis: 101, 34
- Nucleotide interconversion: 63, 67
- Vitamin B12 metabolism: 32, 18
- Glycolysis/gluconeogenesis: 31, 62
- Pentose phosphate pathway: 26, 67
- Valine, leucine, and isoleucine metabolism: 24, 32
- Cell wall biosynthesis: 24, 23
- Glycine, serine, alanine, and threonine metabolism: 23, 43
- Peptide metabolism: 18, 5
- Pyruvate metabolism: 17, 41
- Arginine and proline metabolism: 17, 34
- Aminosugar metabolism: 16, 32
- Starch and sucrose metabolism: 16, 21
- Pyrimidine catabolism: 16, 17
- Purine catabolism: 15, 37
- Pyrimidine synthesis: 15, 19
- Citric acid cycle: 15, 24
- Pentose and glucuronate interconversions: 14, 29
- Folate metabolism: 14, 11
- Methionine and cysteine metabolism: 13, 14
- Terpenoid backbone biosynthesis: 13, 8
- Histidine metabolism: 12, 16
- Reactions with no subsystem: 12, 33
- Glyoxylate and dicarboxylate metabolism: 12, 14
- Tryptophan metabolism: 11, 11
- Purine synthesis: 11, 11
- Vitamin B2 metabolism: 11, 13
- Phenylalanine metabolism: 11, 11
- NAD metabolism: 11, 12
- Lysine metabolism: 10, 15
- Alanine and aspartate metabolism: 9, 18
- Fructose and mannose metabolism: 9, 22
- Vitamin B6 metabolism: 8, 7
- Fatty acid oxidation: 8, 6
- CoA synthesis: 8, 8
- Thiamine metabolism: 8, 15
- Butanoate metabolism: 6, 13
- Urea cycle: 6, 11
- Plant polysaccharide degradation: 6, 8
- Galactose metabolism: 6, 13
- Tyrosine metabolism: 5, 4
- Glutamate metabolism: 5, 11
- Heme synthesis: 5, 3
- Nucleotide salvage pathway: 4, 3
- Lipopolysaccharide biosynthesis: 4, 6
- Propanoate metabolism: 4, 10
- Unassigned: 4, 5
- Bile acid metabolism: 3, 2
- Nitrogen metabolism: 3, 0
- Others: 3, 1
- Cholesterol metabolism: 3, 2
- Sulfur metabolism: 3, 3
- Ascorbate and aldarate metabolism: 3, 4
- Inositol phosphate metabolism: 3, 1
- Methane metabolism: 2, 3
- Biotin metabolism: 2, 3
- Benzoate degradation: 2, 2
- Nucleotide sugar metabolism: 2, 4
- tRNA Charging: 2, 1
- Stickland reaction: 2, 0
- Naphthalene degradation: 2, 5
- Tropane, piperidine and pyridine alkaloid biosynthesis: 1, 0
- Phosphonate and phosphinate metabolism: 1, 1
- Glutathione metabolism: 1, 5
- Miscellaneous: 1, 1
- Squalene and cholesterol synthesis: 1, 1
- Ubiquinone and other terpenoid-quinone biosynthesis: 1, 2
- Aminophosphonate metabolism: 1, 1
- Oxidative phosphorylation: 1, 1
- Lipoate metabolism: 1, 2
- Biosynthesis of siderophore group nonribosomal peptides: 1, 1
- Selenoamino acid metabolism: 1, 2
- ROS detoxification: 1, 2

Biomass reaction biomass525: 0.0078094 acyl carrier protein + 0.092476 Peptidoglycan polymer (n subunits) + 0.50006 L-alanine + 0.0078094 S-Adenosyl-L-methionine + 0.28827 L-argininium(1+) + 0.23468 L-asparagine + 0.23468 L-aspartate(1-) + 40.1701 ATP + 0.0078094 calcium(2+) + 0.0078094 Chloride + 0.0078094 Coenzyme A + 0.0078094 Co2+ + 0.12988 CTP + 0.0078094 Cu2+ + 0.08898 L-cysteine + 0.011747 dATP + 0.011747 dCTP + 0.011747 dGTP + DNA replication + 0.011747 dTTP + 0.0078094 Flavin adenine dinucleotide oxidized + 0.0078094 Fe2+ + 0.0078094 Fe3+ + 0.25601 L-glutamine + 0.25601 L-glutamate(1-) + 0.5958 Glycine + 0.2091 GTP + 34.7965 Water + 0.092623 L-histidine + 0.28255 L-isoleucine + 0.0078094 potassium + 0.43866 L-leucine + 0.33355 L-lysinium(1+) + 0.14934 L-methionine + 0.0078094 magnesium + 0.0078094 Mn2+ + 0.0078094 Nicotinamide adenine dinucleotide + 0.0078094 Nicotinamide adenine dinucleotide phosphate + 0.18056 L-phenylalanine + 0.21543 L-proline + Protein biosynthesis + 0.0078094 Pyridoxal 5-phosphate + 0.0078094 Riboflavin + RNA transcription + 0.2097 L-serine + 0.0078094 sulfate + 0.24665 L-threonine + 0.055157 L-tryptophan + 0.13425 L-tyrosine + 0.092476 Undecaprenyl diphosphate + 0.14027 UTP + 0.4116 L-valine + 0.0078094 Zinc => 0.092476 Peptidoglycan polymer (n-1 subunits) + 40 ADP + 0.0078094 apoprotein + Produced biomass + 40 proton + 39.9922 hydrogenphosphate + 0.6024 Diphosphate